Automatically generated from KEGG database (eljungqvist/eciGEL): Pentose and glucuronate interconversions
Organism: an organism or community that the file does not name
12 reactions and 7 genes.

1. ATP:L-xylulose 5-phosphotransferase (R01901), EC 2.7.1.53
   ATP + L-Xylulose -> ADP + H+ + L-Xylulose 5-phosphate  (cytosol)
   Genes: IB49_01370
   Note: Included by getKEGGModelForOrganism (using HMMs)

2. D-Xylonate hydro-lyase (R02429), EC 4.2.1.82
   D-Xylonate -> H2O + 2-Dehydro-3-deoxy-D-xylonate  (cytosol)
   Genes: IB49_02040
   Note: Included by getKEGGModelForOrganism (using HMMs)

3. 2-dehydro-3-deoxy-D-pentonate glycolaldehyde-lyase (pyruvate-forming) (R01782), EC 4.1.2.28
   2-Dehydro-3-deoxy-D-xylonate -> Pyruvate + Glycolaldehyde  (cytosol)
   Genes: IB49_01615
   Note: Included by getKEGGModelForOrganism (using HMMs)

4. 2-dehydro-3-deoxy-D-pentonate glycolaldehyde-lyase (pyruvate-forming) (reversible) (R01782_REV), EC 4.1.2.28
   Pyruvate + Glycolaldehyde -> 2-Dehydro-3-deoxy-D-xylonate  (cytosol)
   Genes: IB49_01615
   Note: Included by getKEGGModelForOrganism (using HMMs)

5. D-xylose:NADP+ 1-oxidoreductase (R01430), EC 1.1.1.179
   NADP+ + D-Xylose -> NADPH + H+ + D-Xylonolactone  (cytosol)
   Genes: IB49_01385
   Note: Included by getKEGGModelForOrganism (using HMMs)

6. D-xylose aldose-ketose-isomerase (R01432), EC 5.3.1.5
   D-Xylose -> D-Xylulose  (cytosol)
   Genes: IB49_01375
   Note: Included by getKEGGModelForOrganism (using HMMs)

7. D-xylose aldose-ketose-isomerase (reversible) (R01432_REV), EC 5.3.1.5
   D-Xylulose -> D-Xylose  (cytosol)
   Genes: IB49_01375
   Note: Included by getKEGGModelForOrganism (using HMMs)

8. ATP:D-xylulose 5-phosphotransferase (R01639), EC 2.7.1.17
   ATP + D-Xylulose -> ADP + H+ + D-Xylulose 5-phosphate  (cytosol)
   Genes: IB49_01370
   Note: Included by getKEGGModelForOrganism (using HMMs)

9. D-Ribitol-5-phosphate:NADP+ 2-oxidoreductase (R01525), EC 1.1.1.137, 1.1.1.405
   NADP+ + D-Ribitol 5-phosphate -> NADPH + H+ + D-Ribulose 5-phosphate  (cytosol)
   Genes: IB49_10690
   Note: Included by getKEGGModelForOrganism (using HMMs)

10. D-Ribitol-5-phosphate:NADP+ 2-oxidoreductase (reversible) (R01525_REV), EC 1.1.1.137, 1.1.1.405
   NADPH + H+ + D-Ribulose 5-phosphate -> NADP+ + D-Ribitol 5-phosphate  (cytosol)
   Genes: IB49_10690
   Note: Included by getKEGGModelForOrganism (using HMMs)

11. 2-Dehydro-3-deoxy-D-gluconate:NAD+ 5-oxidoreductase (R01542), EC 1.1.1.125, 1.1.1.127
   NAD+ + 2-Dehydro-3-deoxy-D-gluconate -> NADH + H+ + (4S)-4,6-Dihydroxy-2,5-dioxohexanoate  (cytosol)
   Genes: IB49_18420
   Note: Included by getKEGGModelForOrganism (using HMMs)

12. 2-Dehydro-3-deoxy-D-gluconate:NAD+ 5-oxidoreductase (reversible) (R01542_REV), EC 1.1.1.125, 1.1.1.127
   NADH + H+ + (4S)-4,6-Dihydroxy-2,5-dioxohexanoate -> NAD+ + 2-Dehydro-3-deoxy-D-gluconate  (cytosol)
   Genes: IB49_18420
   Note: Included by getKEGGModelForOrganism (using HMMs)